bin20.mdl (vicru93/Community-scale-metabolic-modelling-in-AD): Glycerophospholipid metabolism
Organism: an organism or community that the file does not name
24 reactions and 9 genes.
The model file names no subsystems; reactions are grouped by the subsystem or pathway that their identifiers have in BiGG, VMH, KEGG or MetaCyc, so a group may be only a fragment of its pathway.

1. sn-Glycerol-3-phosphate:NADP+ 2-oxidoreductase (rxn00612_c0), EC 1.1.1.94
   NADP + Glycerol-3-phosphate <-> NADPH + H+ + Glycerone-phosphate  (cytosol)
   Genes: bin20.fa_assembly.RAST.CDS.723 and bin20.fa_assembly.RAST.CDS.723_mRNA

2. sn-Glycerol-3-phosphate:NAD+ 2-oxidoreductase (rxn00611_c0), EC 1.1.1.8, 1.1.1.94
   NAD + Glycerol-3-phosphate <-> NADH + H+ + Glycerone-phosphate  (cytosol)
   Genes: bin20.fa_assembly.RAST.CDS.723 and bin20.fa_assembly.RAST.CDS.723_mRNA

3. glycerol-3-phosphate acyltransferase (C18:0) (rxn08551_c0), EC 2.3.1.15
   H+ + Glycerol-3-phosphate + Octadecanoyl-ACP -> ACP + 1-octadecanoyl-sn-glycerol 3-phosphate  (cytosol)
   Genes: bin20.fa_assembly.RAST.CDS.7 and bin20.fa_assembly.RAST.CDS.6_mRNA and bin20.fa_assembly.RAST.CDS.6 and bin20.fa_assembly.RAST.CDS.7_mRNA

4. 1-octadecanoyl-sn-glycerol 3-phosphate O-acyltransferase (n-C18:0) (rxn08088_c0), EC 2.3.1.51
   2 H+ + Octadecanoyl-ACP + 1-octadecanoyl-sn-glycerol 3-phosphate -> ACP + 1,2-dioctadecanoyl-sn-glycerol 3-phosphate  (cytosol)
   Genes: bin20.fa_assembly.RAST.CDS.163

5. CDP-diacylglycerol synthetase (n-C18:0) (rxn08311_c0), EC 2.7.7.41
   CTP + 1,2-dioctadecanoyl-sn-glycerol 3-phosphate -> CDP-1,2-dioctadecanoylglycerol + PPi + H+  (cytosol)

6. Phosphatidylserine syntase (n-C18:0) (rxn09210_c0), EC 2.7.8.8
   L-Serine + CDP-1,2-dioctadecanoylglycerol -> CMP + 2 H+ + phosphatidylserine dioctadecanoyl  (cytosol)

7. Phosphatidylserine decarboxylase (n-C18:0) (rxn09202_c0), EC 4.1.1.65
   phosphatidylserine dioctadecanoyl + 2 H+ -> CO2 + phosphatidylethanolamine dioctadecanoyl  (cytosol)

8. Phosphatidylglycerol synthase (n-C18:0) (rxn09113_c0), EC 2.7.8.5
   Glycerol-3-phosphate + CDP-1,2-dioctadecanoylglycerol -> CMP + Phosphatidylglycerophosphate dioctadecanoyl  (cytosol)

9. phosphatidylglycerol phosphate phosphatase (n-C18:0) (rxn09106_c0), EC 3.1.3.27
   Phosphatidylglycerophosphate dioctadecanoyl + H2O -> Phosphate + H+ + Phosphatidylglycerol dioctadecanoyl  (cytosol)

10. cardiolipin hydrolase (periplasm, n-C18:0) (rxn08224_c0)
   1,2-dioctadecanoyl-sn-glycerol 3-phosphate + Phosphatidylglycerol dioctadecanoyl -> cardiolipin tetraoctadecanoyl + H2O  (cytosol)

11. cardiolipin synthase (periplasmic, n-C18:0) (rxn08231_c0)
   Glycerol + cardiolipin tetraoctadecanoyl -> 2 Phosphatidylglycerol dioctadecanoyl  (cytosol)

12. glycerol-3-phosphate acyltransferase (C12:0) (rxn08546_c0), EC 2.3.1.15
   Glycerol-3-phosphate + Dodecanoyl-ACP -> ACP + 1-dodecanoyl-sn-glycerol 3-phosphate  (cytosol)
   Genes: bin20.fa_assembly.RAST.CDS.7 and bin20.fa_assembly.RAST.CDS.6_mRNA and bin20.fa_assembly.RAST.CDS.6 and bin20.fa_assembly.RAST.CDS.7_mRNA

13. 1-tetradecanoyl-sn-glycerol 3-phosphate O-acyltransferase (n-C12:0) (rxn08083_c0), EC 2.3.1.51
   H+ + Dodecanoyl-ACP + 1-dodecanoyl-sn-glycerol 3-phosphate -> ACP + 1,2-didodecanoyl-sn-glycerol 3-phosphate  (cytosol)
   Genes: bin20.fa_assembly.RAST.CDS.163

14. glycerol-3-phosphate acyltransferase (C14:0) (rxn08547_c0), EC 2.3.1.15
   Glycerol-3-phosphate + Myristoyl-ACP -> ACP + 1-tetradecanoyl-sn-glycerol 3-phosphate  (cytosol)
   Genes: bin20.fa_assembly.RAST.CDS.7 and bin20.fa_assembly.RAST.CDS.6_mRNA and bin20.fa_assembly.RAST.CDS.6 and bin20.fa_assembly.RAST.CDS.7_mRNA

15. 1-tetradecanoyl-sn-glycerol 3-phosphate O-acyltransferase (n-C14:0) (rxn08084_c0), EC 2.3.1.51
   H+ + Myristoyl-ACP + 1-tetradecanoyl-sn-glycerol 3-phosphate -> ACP + 1,2-ditetradecanoyl-sn-glycerol 3-phosphate  (cytosol)
   Genes: bin20.fa_assembly.RAST.CDS.163

16. glycerol-3-phosphate acyltransferase (C18:1) (rxn08552_c0), EC 2.3.1.15
   2 H+ + Glycerol-3-phosphate + Octadecenoyl-ACP -> ACP + 1-octadec-11-enoyl-sn-glycerol 3-phosphate  (cytosol)
   Genes: bin20.fa_assembly.RAST.CDS.7 and bin20.fa_assembly.RAST.CDS.6_mRNA and bin20.fa_assembly.RAST.CDS.6 and bin20.fa_assembly.RAST.CDS.7_mRNA

17. 1-octadec-7-enoyl-sn-glycerol 3-phosphate O-acyltransferase (n-C18:1) (rxn08089_c0), EC 2.3.1.51
   H+ + Octadecenoyl-ACP + 1-octadec-11-enoyl-sn-glycerol 3-phosphate -> ACP + 1,2-dioctadec-11-enoyl-sn-glycerol 3-phosphate  (cytosol)
   Genes: bin20.fa_assembly.RAST.CDS.163

18. CTP:sn-glycerol-3-phosphate cytidylyltransferase (rxn00621_c0), EC 2.7.7.39
   CTP + Glycerol-3-phosphate -> PPi + CDPglycerol  (cytosol)
   Genes: bin20.fa_assembly.RAST.CDS.736 and bin20.fa_assembly.RAST.CDS.736_mRNA

19. glycerol-3-phosphate acyltransferase (C14:1) (rxn08548_c0), EC 2.3.1.15
   2 H+ + Glycerol-3-phosphate + Tetradecenoyl-ACP -> ACP + 1-tetradec-7-enoyl-sn-glycerol 3-phosphate  (cytosol)
   Genes: bin20.fa_assembly.RAST.CDS.7 and bin20.fa_assembly.RAST.CDS.6_mRNA and bin20.fa_assembly.RAST.CDS.6 and bin20.fa_assembly.RAST.CDS.7_mRNA

20. 1-tetradec-7-enoyl-sn-glycerol 3-phosphate O-acyltransferase (n-C14:1) (rxn08085_c0), EC 2.3.1.51
   H+ + Tetradecenoyl-ACP + 1-tetradec-7-enoyl-sn-glycerol 3-phosphate -> ACP + 1,2-ditetradec-7-enoyl-sn-glycerol 3-phosphate  (cytosol)
   Genes: bin20.fa_assembly.RAST.CDS.163

21. glycerol-3-phosphate acyltransferase (C16:1) (rxn08550_c0), EC 2.3.1.15
   2 H+ + Glycerol-3-phosphate + Hexadecenoyl-ACP -> ACP + 1-hexadec-9-enoyl-sn-glycerol 3-phosphate  (cytosol)
   Genes: bin20.fa_assembly.RAST.CDS.7 and bin20.fa_assembly.RAST.CDS.6_mRNA and bin20.fa_assembly.RAST.CDS.6 and bin20.fa_assembly.RAST.CDS.7_mRNA

22. 1-hexadec-7-enoyl-sn-glycerol 3-phosphate O-acyltransferase (n-C16:1) (rxn08087_c0), EC 2.3.1.51
   H+ + Hexadecenoyl-ACP + 1-hexadec-9-enoyl-sn-glycerol 3-phosphate -> ACP + 1,2-dihexadec-9-enoyl-sn-glycerol 3-phosphate  (cytosol)
   Genes: bin20.fa_assembly.RAST.CDS.163

23. glycerol-3-phosphate acyltransferase (C16:0) (rxn08549_c0), EC 2.3.1.15
   2 H+ + Glycerol-3-phosphate + Palmitoyl-ACP -> ACP + 1-hexadecanoyl-sn-glycerol 3-phosphate  (cytosol)
   Genes: bin20.fa_assembly.RAST.CDS.7 and bin20.fa_assembly.RAST.CDS.6_mRNA and bin20.fa_assembly.RAST.CDS.6 and bin20.fa_assembly.RAST.CDS.7_mRNA

24. 1-hexadecanoyl-sn-glycerol 3-phosphate O-acyltransferase (n-C16:0) (rxn08086_c0), EC 2.3.1.51
   H+ + Palmitoyl-ACP + 1-hexadecanoyl-sn-glycerol 3-phosphate -> ACP + 1,2-dihexadecanoyl-sn-glycerol 3-phosphate  (cytosol)
   Genes: bin20.fa_assembly.RAST.CDS.163